Pathway: Sulfur metabolism - Campylobacter lari CCUG 22395
KEGG pathway clq00920
Organism: Campylobacter lari CCUG 22395 (Prokaryotes > Bacteria > Campylobacterota > Campylobacter)
Derived from the reference map by orthology, which does not show that the pathway is active here.
Class: Metabolism > Energy metabolism

[Cysteine biosynthesis, serine => cysteine (module M00021, complete in this genome)]
1. L-Serine => O-Acetyl-L-serine. L-Serine + Acetyl-CoA <=> O-Acetyl-L-serine + CoA (R00586, EC 2.3.1.30). Catalysed by serine O-acetyltransferase: cysE (UPTC4110_0767).
2. O-Acetyl-L-serine + Hydrogen sulfide => L-Cysteine. O-Acetyl-L-serine + Hydrogen sulfide <=> L-Cysteine + Acetate (R00897, EC 2.5.1.47). Catalysed by cysteine synthase: cysK (UPTC4110_1211).

[Further reactions]
  Sulfate <=> Adenylyl sulfate. ATP + Sulfate <=> Diphosphate + Adenylyl sulfate (R00529, EC 2.7.7.4). Catalysed by sulfate adenylyltransferase: sat (UPTC4110_0245).
  3'-Phosphoadenylyl sulfate => Adenylyl sulfate. 3'-Phosphoadenylyl sulfate + H2O <=> Adenylyl sulfate + Orthophosphate (R00508, EC 3.1.3.7). Catalysed by 3'(2'), 5'-bisphosphate nucleotidase: cysQ (UPTC4110_0158).

[Modules complete in this genome]
  Cysteine biosynthesis, serine => cysteine (M00021)
